# Naphthalene degradation - Bifidobacterium adolescentis JCM 19861
KEGG pathway bfj00626
Organism: Bifidobacterium adolescentis JCM 19861 (Prokaryotes > Bacteria > Actinomycetota > Bifidobacterium)
Derived from the reference map by orthology, which does not show that the pathway is active here.
Class: Metabolism > Xenobiotics biodegradation and metabolism

Reactions:
1-Hydroxymethylnaphthalene => 1-Naphthaldehyde. 1-Hydroxymethylnaphthalene + NAD+ <=> 1-Naphthaldehyde + NADH + H+ (R06917, EC 1.1.1.1). Catalysed by acetaldehyde dehydrogenase / alcohol dehydrogenase: adhE (B19861_03150).
(2-Naphthyl)methanol => 2-Naphthaldehyde. (2-Naphthyl)methanol + NAD+ <=> 2-Naphthaldehyde + NADH + H+ (R06927, EC 1.1.1.1). Catalysed by acetaldehyde dehydrogenase / alcohol dehydrogenase: adhE.
